Metabolic pathways - Cebus imitator (Panamanian white-faced capuchin) (part 2 of 15)
KEGG pathway cimi01100
Organism: Cebus imitator (Panamanian white-faced capuchin) (Eukaryotes > Animals > Mammals > Primates)
Genes are placed on KEGG's reference pathway by orthology. The organism may not use every step.

Fatty acid elongation in mitochondria (module M00085, complete in this genome)
Step 1: Acyl-CoA + Acetyl-CoA => 3-Oxoacyl-CoA. Acyl-CoA + Acetyl-CoA <=> CoA + 3-Oxoacyl-CoA (R00391, EC 2.3.1.16). Catalysed by acetyl-CoA acyltransferase 2: ACAA2; acetyl-CoA acyltransferase: HADHB.
Step 2: 3-Oxoacyl-CoA => (3S)-3-Hydroxyacyl-CoA. (3S)-3-Hydroxyacyl-CoA + NAD+ <=> 3-Oxoacyl-CoA + NADH + H+ (R01778, EC 1.1.1.211, 1.1.1.35). Catalysed by 3-hydroxyacyl-CoA dehydrogenase: HADH; enoyl-CoA hydratase / long-chain 3-hydroxyacyl-CoA dehydrogenase: HADHA.
Step 3: (3S)-3-Hydroxyacyl-CoA => trans-2,3-Dehydroacyl-CoA. (3S)-3-Hydroxyacyl-CoA <=> trans-2,3-Dehydroacyl-CoA + H2O (R02685, EC 4.2.1.17). Catalysed by enoyl-CoA hydratase: ECHS1; enoyl-CoA hydratase / long-chain 3-hydroxyacyl-CoA dehydrogenase: HADHA.
Step 4: trans-2,3-Dehydroacyl-CoA => Acyl-CoA. Acyl-CoA + NADP+ <=> trans-2,3-Dehydroacyl-CoA + NADPH + H+ (R07162, EC 1.3.1.38). Catalysed by mitochondrial enoyl-[acyl-carrier protein] reductase / trans-2-enoyl-CoA reductase: MECR.
Step 5: From the substrate of step 1: Butanoyl-CoA + Acetyl-CoA <=> 3-Oxohexanoyl-CoA. Reaction R01177 (ACAT2, ACAT1, ACAA2, HADHB, ACAA1), as in step 24 of module M00087.
Step 6: 3-Oxohexanoyl-CoA <=> (S)-Hydroxyhexanoyl-CoA. Reaction R04748 (HADH, EHHADH, HADHA), as in step 23 of module M00087.
Step 7: (S)-Hydroxyhexanoyl-CoA <=> trans-Hex-2-enoyl-CoA. Reaction R04749 (ECHS1, EHHADH, HADHA), as in step 22 of module M00087.
Step 8: trans-Hex-2-enoyl-CoA <=> Hexanoyl-CoA. trans-Hex-2-enoyl-CoA + NADPH + H+ <=> Hexanoyl-CoA + NADP+ (R06985, EC 1.3.1.38). Catalysed by mitochondrial enoyl-[acyl-carrier protein] reductase / trans-2-enoyl-CoA reductase: MECR.
Step 9: Hexanoyl-CoA + Acetyl-CoA <=> 3-Oxooctanoyl-CoA. Reaction R04747 (ACAA2, HADHB, ACAA1), as in step 20 of module M00087.
Step 10: 3-Oxooctanoyl-CoA <=> (S)-3-Hydroxyoctanoyl-CoA. Reaction R04745 (HADH, EHHADH, HADHA), as in step 19 of module M00087.
Step 11: (S)-3-Hydroxyoctanoyl-CoA <=> trans-Oct-2-enoyl-CoA. Reaction R04746 (ECHS1, EHHADH, HADHA), as in step 18 of module M00087.
Step 12: trans-Oct-2-enoyl-CoA <=> Octanoyl-CoA. Octanoyl-CoA + NADP+ <=> trans-Oct-2-enoyl-CoA + NADPH + H+ (R03776, EC 1.3.1.38). Catalysed by mitochondrial enoyl-[acyl-carrier protein] reductase / trans-2-enoyl-CoA reductase: MECR.
Step 13: Octanoyl-CoA + Acetyl-CoA <=> 3-Oxodecanoyl-CoA. Reaction R03778 (ACAA2, HADHB, ACAA1), as in step 16 of module M00087.
Step 14: 3-Oxodecanoyl-CoA <=> (S)-Hydroxydecanoyl-CoA. Reaction R04743 (HADH, EHHADH, HADHA), as in step 15 of module M00087.
Step 15: (S)-Hydroxydecanoyl-CoA <=> trans-Dec-2-enoyl-CoA. Reaction R04744 (ECHS1, EHHADH, HADHA), as in step 14 of module M00087.
Step 16: trans-Dec-2-enoyl-CoA <=> Decanoyl-CoA. Decanoyl-CoA + NADP+ <=> trans-Dec-2-enoyl-CoA + NADPH + H+ (R04753, EC 1.3.1.38). Catalysed by mitochondrial enoyl-[acyl-carrier protein] reductase / trans-2-enoyl-CoA reductase: MECR.
Step 17: Decanoyl-CoA + Acetyl-CoA <=> 3-Oxododecanoyl-CoA. Reaction R04742 (ACAA2, HADHB, ACAA1), as in step 12 of module M00087.
Step 18: 3-Oxododecanoyl-CoA <=> (S)-3-Hydroxydodecanoyl-CoA. Reaction R04741 (HADH, EHHADH, HADHA), as in step 11 of module M00087.
Step 19: (S)-3-Hydroxydodecanoyl-CoA <=> 2-trans-Dodecenoyl-CoA. Reaction R04170 (ECHS1, EHHADH, HADHA), as in step 10 of module M00087.
Step 20: 2-trans-Dodecenoyl-CoA <=> Lauroyl-CoA. Lauroyl-CoA + NADP+ <=> 2-trans-Dodecenoyl-CoA + NADPH + H+ (R03856, EC 1.3.1.38). Catalysed by mitochondrial enoyl-[acyl-carrier protein] reductase / trans-2-enoyl-CoA reductase: MECR.
Step 21: Lauroyl-CoA + Acetyl-CoA <=> 3-Oxotetradecanoyl-CoA. Reaction R03858 (ACAA2, HADHB, ACAA1), as in step 8 of module M00087.
Step 22: 3-Oxotetradecanoyl-CoA <=> (S)-3-Hydroxytetradecanoyl-CoA. Reaction R04739 (HADH, EHHADH, HADHA), as in step 7 of module M00087.
Step 23: (S)-3-Hydroxytetradecanoyl-CoA <=> trans-Tetradec-2-enoyl-CoA. Reaction R04740 (ECHS1, EHHADH, HADHA), as in step 6 of module M00087.
Step 24: trans-Tetradec-2-enoyl-CoA <=> Tetradecanoyl-CoA. Tetradecanoyl-CoA + NADP+ <=> trans-Tetradec-2-enoyl-CoA + NADPH + H+ (R03989, EC 1.3.1.38). Catalysed by mitochondrial enoyl-[acyl-carrier protein] reductase / trans-2-enoyl-CoA reductase: MECR.
Step 25: Tetradecanoyl-CoA + Acetyl-CoA <=> 3-Oxopalmitoyl-CoA. Reaction R03991 (ACAA2, HADHB, ACAA1), as in step 4 of module M00087.
Step 26: 3-Oxopalmitoyl-CoA <=> (S)-3-Hydroxyhexadecanoyl-CoA. Reaction R04737 (HADH, EHHADH, HADHA), as in step 3 of module M00087.
Step 27: (S)-3-Hydroxyhexadecanoyl-CoA <=> trans-Hexadec-2-enoyl-CoA. Reaction R04738 (ECHS1, EHHADH, HADHA), as in step 2 of module M00087.
Step 28: trans-Hexadec-2-enoyl-CoA <=> Palmitoyl-CoA. Palmitoyl-CoA + NADP+ <=> trans-Hexadec-2-enoyl-CoA + NADPH + H+ (R01278, EC 1.3.1.38). Catalysed by mitochondrial enoyl-[acyl-carrier protein] reductase / trans-2-enoyl-CoA reductase: MECR.

Cholesterol biosynthesis, FPP => cholesterol (module M00101, complete in this genome)
Step 1: trans,trans-Farnesyl diphosphate <=> Presqualene diphosphate. 2 trans,trans-Farnesyl diphosphate <=> Diphosphate + Presqualene diphosphate (R00702, EC 2.5.1.21). Catalysed by farnesyl-diphosphate farnesyltransferase: FDFT1 (108312519).
Step 2: Presqualene diphosphate <=> Squalene. Presqualene diphosphate + NADPH + H+ <=> Diphosphate + Squalene + NADP+ (R02872, EC 2.5.1.21). Catalysed by farnesyl-diphosphate farnesyltransferase: FDFT1.
Step 3: Squalene <=> (S)-2,3-Epoxysqualene. Squalene + Oxygen + [Reduced NADPH---hemoprotein reductase] <=> (S)-2,3-Epoxysqualene + [Oxidized NADPH---hemoprotein reductase] + H2O (R02874, EC 1.14.14.17). Catalysed by squalene monooxygenase: SQLE (108305992).
Step 4: (S)-2,3-Epoxysqualene <=> Lanosterol (R03199, EC 5.4.99.7). Catalysed by lanosterol synthase: LSS (108311181).
Step 5: Lanosterol <=> 4,4-Dimethyl-5alpha-cholesta-8,14,24-trien-3beta-ol. Lanosterol + 3 [Reduced NADPH---hemoprotein reductase] + 3 Oxygen <=> 4,4-Dimethyl-5alpha-cholesta-8,14,24-trien-3beta-ol + Formate + 3 [Oxidized NADPH---hemoprotein reductase] + 4 H2O (R05640, EC 1.14.14.154). Catalysed by sterol 14alpha-demethylase: CYP51A1 (108309917).
Step 6: 4,4-Dimethyl-5alpha-cholesta-8,14,24-trien-3beta-ol <=> 14-Demethyllanosterol. 14-Demethyllanosterol + NADP+ <=> 4,4-Dimethyl-5alpha-cholesta-8,14,24-trien-3beta-ol + NADPH + H+ (R05639, EC 1.3.1.70). Catalysed by Delta14-sterol reductase: TM7SF2 (108310253); Delta14-sterol reductase (lamin-B receptor): LBR (108302721).
Step 7: 14-Demethyllanosterol <=> 4alpha-Methylzymosterol-4-carboxylate. 14-Demethyllanosterol + 6 Ferrocytochrome b5 + 3 Oxygen + 6 H+ <=> 4alpha-Methylzymosterol-4-carboxylate + 6 Ferricytochrome b5 + 4 H2O (R07509, EC 1.14.18.9). Catalysed by methylsterol monooxygenase: MSMO1 (108302370).
Step 8: 4alpha-Methylzymosterol-4-carboxylate <=> 3-Keto-4-methylzymosterol. 4alpha-Methylzymosterol-4-carboxylate + NADP+ <=> 3-Keto-4-methylzymosterol + NADPH + H+ + CO2 (R07494, EC 1.1.1.170). Catalysed by sterol-4alpha-carboxylate 3-dehydrogenase (decarboxylating): NSDHL (108284228).
Step 9: 3-Keto-4-methylzymosterol <=> 4alpha-Methylzymosterol. 3-Keto-4-methylzymosterol + NADPH + H+ <=> 4alpha-Methylzymosterol + NADP+ (R07495, EC 1.1.1.270). Catalysed by 17beta-estradiol 17-dehydrogenase / 3beta-hydroxysteroid 3-dehydrogenase: HSD17B7 (108293633).
Step 10: 4alpha-Methylzymosterol <=> 4alpha-Carboxy-5alpha-cholesta-8,24-dien-3beta-ol. 4alpha-Methylzymosterol + 6 Ferrocytochrome b5 + 3 Oxygen + 6 H+ <=> 4alpha-Carboxy-5alpha-cholesta-8,24-dien-3beta-ol + 6 Ferricytochrome b5 + 4 H2O (R12403, EC 1.14.18.9). Catalysed by methylsterol monooxygenase: MSMO1.
Step 11: 4alpha-Carboxy-5alpha-cholesta-8,24-dien-3beta-ol <=> Zymosterone. 4alpha-Carboxy-5alpha-cholesta-8,24-dien-3beta-ol + NADP+ <=> Zymosterone + NADPH + H+ + CO2 (R12404, EC 1.1.1.170). Catalysed by sterol-4alpha-carboxylate 3-dehydrogenase (decarboxylating): NSDHL.
Step 12: Zymosterone <=> Zymosterol. Zymosterone + NADPH + H+ <=> Zymosterol + NADP+ (R12405, EC 1.1.1.270). Catalysed by 17beta-estradiol 17-dehydrogenase / 3beta-hydroxysteroid 3-dehydrogenase: HSD17B7.
Step 13: Zymosterol <=> 5alpha-Cholest-8-en-3beta-ol. Zymosterol + NADPH + H+ <=> 5alpha-Cholest-8-en-3beta-ol + NADP+ (R07498, EC 1.3.1.72). Catalysed by Delta24-sterol reductase: DHCR24 (108314866).
Step 14: 5alpha-Cholest-8-en-3beta-ol <=> Lathosterol. Lathosterol <=> 5alpha-Cholest-8-en-3beta-ol (R03353, EC 5.3.3.5). Catalysed by cholestenol Delta-isomerase: EBP (108300889).
Step 15: Lathosterol <=> 7-Dehydrocholesterol. Lathosterol + 2 Ferrocytochrome b5 + Oxygen + 2 H+ <=> 7-Dehydrocholesterol + 2 Ferricytochrome b5 + 2 H2O (R07215, EC 1.14.19.20). Catalysed by Delta7-sterol 5-desaturase: SC5D (108300668).
Step 16: 7-Dehydrocholesterol <=> Cholesterol. Cholesterol + NAD+ <=> 7-Dehydrocholesterol + NADH + H+ (R01451, EC 1.3.1.21). Catalysed by 7-dehydrocholesterol reductase: DHCR7 (108294121). Alternatively: Cholesterol + NADP+ <=> 7-Dehydrocholesterol + NADPH + H+ (R01456, EC 1.3.1.21). Catalysed by 7-dehydrocholesterol reductase: DHCR7.

N-glycan precursor biosynthesis (module M00055, complete in this genome)
Step 1: Dolichyl phosphate <=> N-Acetyl-D-glucosaminyldiphosphodolichol. UDP-N-acetyl-alpha-D-glucosamine + Dolichyl phosphate <=> UMP + N-Acetyl-D-glucosaminyldiphosphodolichol (R05969, EC 2.7.8.15). Catalysed by UDP-N-acetylglucosamine--dolichyl-phosphate N-acetylglucosaminephosphotransferase: DPAGT1 (108300629).
Step 2: N-Acetyl-D-glucosaminyldiphosphodolichol <=> N,N'-Chitobiosyldiphosphodolichol. UDP-N-acetyl-D-glucosamine + N-Acetyl-D-glucosaminyldiphosphodolichol <=> UDP + N,N'-Chitobiosyldiphosphodolichol (R05970, EC 2.4.1.141). Catalysed by beta-1,4-N-acetylglucosaminyltransferase: ALG13 (108285149); beta-1,4-N-acetylglucosaminyltransferase: ALG14 (108295336).
Step 3: N,N'-Chitobiosyldiphosphodolichol <=> (GlcNAc)2 (Man)1 (PP-Dol)1. GDP-D-mannose + N,N'-Chitobiosyldiphosphodolichol <=> GDP + G00003 (R05972, EC 2.4.1.142). Catalysed by beta-1,4-mannosyltransferase: ALG1 (108287539).
Step 4: (GlcNAc)2 (Man)1 (PP-Dol)1 <=> (GlcNAc)2 (Man)2 (PP-Dol)1. GDP-D-mannose + G00003 <=> GDP + G00004 (R05973, EC 2.4.1.132). Catalysed by alpha-1,3/alpha-1,6-mannosyltransferase: ALG2 (108303876).
Step 5: (GlcNAc)2 (Man)2 (PP-Dol)1 <=> (GlcNAc)2 (Man)3 (PP-Dol)1. GDP-D-mannose + G00004 <=> GDP + G00005 (R06238, EC 2.4.1.257). Catalysed by alpha-1,3/alpha-1,6-mannosyltransferase: ALG2.
Step 6: (GlcNAc)2 (Man)3 (PP-Dol)1 <=> (GlcNAc)2 (Man)4 (PP-Dol)1. G00005 + GDP-D-mannose <=> G10526 + GDP (R06127, EC 2.4.1.131). Catalysed by alpha-1,2-mannosyltransferase: ALG11 (108313872).
Step 7: (GlcNAc)2 (Man)4 (PP-Dol)1 <=> (GlcNAc)2 (Man)5 (PP-Dol)1. G10526 + GDP-D-mannose <=> G00006 + GDP (R06128, EC 2.4.1.131). Catalysed by alpha-1,2-mannosyltransferase: ALG11.
Step 8: (GlcNAc)2 (Man)5 (PP-Dol)1 <=> (GlcNAc)2 (Man)6 (PP-Dol)1. Dolichyl phosphate D-mannose + G00006 <=> Dolichyl phosphate + G10595 (R06258, EC 2.4.1.258). Catalysed by alpha-1,3-mannosyltransferase: ALG3 (108311074).
Step 9: (GlcNAc)2 (Man)6 (PP-Dol)1 <=> (GlcNAc)2 (Man)7 (PP-Dol)1. Dolichyl phosphate D-mannose + G10595 <=> Dolichyl phosphate + G10596 (R06259, EC 2.4.1.259). Catalysed by alpha-1,2-mannosyltransferase: ALG9 (108295458).
Step 10: (GlcNAc)2 (Man)7 (PP-Dol)1 <=> (GlcNAc)2 (Man)8 (PP-Dol)1. Dolichyl phosphate D-mannose + G10596 <=> Dolichyl phosphate + G10597 (R06260, EC 2.4.1.260). Catalysed by alpha-1,6-mannosyltransferase: 108286805.
Step 11: (GlcNAc)2 (Man)8 (PP-Dol)1 <=> (GlcNAc)2 (Man)9 (PP-Dol)1. Dolichyl phosphate D-mannose + G10597 <=> Dolichyl phosphate + G00007 (R06261, EC 2.4.1.261). Catalysed by alpha-1,2-mannosyltransferase: ALG9.
Step 12: From the substrate of step 1: Dolichyl phosphate <=> Dolichyl beta-D-glucosyl phosphate. UDP-glucose + Dolichyl phosphate <=> UDP + Dolichyl beta-D-glucosyl phosphate (R01005, EC 2.4.1.117). Catalysed by dolichyl-phosphate beta-glucosyltransferase: ALG5 (108310828).
Step 13: Dolichyl beta-D-glucosyl phosphate + (GlcNAc)2 (Man)9 (PP-Dol)1 <=> (Glc)1 (GlcNAc)2 (Man)9 (PP-Dol)1. Dolichyl D-glucosyl phosphate + G00007 <=> Dolichyl phosphate + G10598 (R06262, EC 2.4.1.267). Catalysed by alpha-1,3-glucosyltransferase: ALG6 (108313246).
Step 14: (Glc)1 (GlcNAc)2 (Man)9 (PP-Dol)1 <=> (Glc)2 (GlcNAc)2 (Man)9 (PP-Dol)1. Dolichyl D-glucosyl phosphate + G10598 <=> Dolichyl phosphate + G10599 (R06263, EC 2.4.1.265). Catalysed by alpha-1,3-glucosyltransferase: ALG8 (108296265).
Step 15: (Glc)2 (GlcNAc)2 (Man)9 (PP-Dol)1 <=> (Glc)3 (GlcNAc)2 (Man)9 (PP-Dol)1. Dolichyl D-glucosyl phosphate + G10599 <=> Dolichyl phosphate + G00008 (R06264, EC 2.4.1.256). Catalysed by alpha-1,2-glucosyltransferase: 108294767.

Citrate cycle (TCA cycle, Krebs cycle) (module M00009, complete in this genome)
Step 1: Acetyl-CoA + Oxaloacetate <=> Citrate. Citrate + CoA <=> Acetyl-CoA + H2O + Oxaloacetate (R00351, EC 2.3.3.1). Catalysed by citrate synthase: CS (108309655).
Step 2: Citrate <=> Isocitrate. Citrate <=> cis-Aconitate + H2O (R01325, EC 4.2.1.3). Catalysed by aconitate hydratase: ACO2 (108290494), ACO1 (108317667). Then: Isocitrate <=> cis-Aconitate + H2O (R01900, EC 4.2.1.3). Catalysed by aconitate hydratase: ACO2, ACO1. Alternatively: Citrate <=> Isocitrate (R01324, EC 4.2.1.3). Catalysed by aconitate hydratase: ACO2, ACO1.
Step 3: Isocitrate <=> 2-Oxoglutarate. Isocitrate + NADP+ <=> Oxalosuccinate + NADPH + H+ (R01899, EC 1.1.1.42). Catalysed by isocitrate dehydrogenase: IDH2 (108295219), IDH1 (108316722). Then: Oxalosuccinate <=> 2-Oxoglutarate + CO2 (R00268, EC 1.1.1.42). Catalysed by isocitrate dehydrogenase: IDH2, IDH1. Alternatively: Isocitrate + NADP+ <=> 2-Oxoglutarate + CO2 + NADPH + H+ (R00267, EC 1.1.1.42). Catalysed by isocitrate dehydrogenase: IDH2, IDH1. Alternatively: Isocitrate + NAD+ <=> 2-Oxoglutarate + CO2 + NADH + H+ (R00709, EC 1.1.1.41). Catalysed by isocitrate dehydrogenase (NAD+): IDH3B (108286743), IDH3A (108296756), 108299242.
Step 4: 2-Oxoglutarate + Enzyme N6-(lipoyl)lysine => [Dihydrolipoyllysine-residue succinyltransferase] S-succinyldihydrolipoyllysine. 2-Oxoglutarate + Thiamin diphosphate <=> 3-Carboxy-1-hydroxypropyl-ThPP + CO2 (R00621, EC 1.2.4.2). Catalysed by 2-oxoglutarate dehydrogenase E1 component: OGDHL (108286698), OGDH (108301454). Then: 3-Carboxy-1-hydroxypropyl-ThPP + Enzyme N6-(lipoyl)lysine <=> [Dihydrolipoyllysine-residue succinyltransferase] S-succinyldihydrolipoyllysine + Thiamin diphosphate (R03316, EC 1.2.4.2). Catalysed by 2-oxoglutarate dehydrogenase E1 component: OGDHL, OGDH. Alternatively: 2-Oxoglutarate + Enzyme N6-(lipoyl)lysine <=> [Dihydrolipoyllysine-residue succinyltransferase] S-succinyldihydrolipoyllysine + CO2 (R01700, EC 1.2.4.2). Catalysed by 2-oxoglutarate dehydrogenase E1 component: OGDHL, OGDH.
Step 5: [Dihydrolipoyllysine-residue succinyltransferase] S-succinyldihydrolipoyllysine => Succinyl-CoA + Enzyme N6-(dihydrolipoyl)lysine. Succinyl-CoA + Enzyme N6-(dihydrolipoyl)lysine <=> CoA + [Dihydrolipoyllysine-residue succinyltransferase] S-succinyldihydrolipoyllysine (R02570, EC 2.3.1.61). Catalysed by 2-oxoglutarate dehydrogenase E2 component (dihydrolipoamide succinyltransferase): 108291913, DLST (108304453), 108313874.
Step 6: Enzyme N6-(dihydrolipoyl)lysine <=> Enzyme N6-(lipoyl)lysine. Enzyme N6-(dihydrolipoyl)lysine + NAD+ <=> Enzyme N6-(lipoyl)lysine + NADH + H+ (R07618, EC 1.8.1.4). Catalysed by dihydrolipoyl dehydrogenase: DLD (108316759).
Step 7: Succinyl-CoA <=> Succinate. GTP + Succinate + CoA <=> GDP + Orthophosphate + Succinyl-CoA (R00432, EC 6.2.1.4). Catalysed by succinyl-CoA synthetase alpha subunit: SUCLG1 (108293518); succinyl-CoA synthetase beta subunit: 108307802, SUCLA2 (108309551), SUCLG2 (108314059). Alternatively: ITP + Succinate + CoA <=> IDP + Orthophosphate + Succinyl-CoA (R00727, EC 6.2.1.4). Catalysed by succinyl-CoA synthetase alpha subunit: SUCLG1; succinyl-CoA synthetase beta subunit: 108307802, SUCLA2, SUCLG2.
Step 8: Succinate <=> Fumarate. Quinone + Succinate <=> Hydroquinone + Fumarate (R02164, EC 1.3.5.1). Catalysed by succinate dehydrogenase (ubiquinone) flavoprotein subunit: SDHA (108297730); succinate dehydrogenase (ubiquinone) iron-sulfur subunit: SDHB (108287259); succinate dehydrogenase (ubiquinone) cytochrome b560 subunit: 108282309, SDHC (108293638), 108313212; succinate dehydrogenase (ubiquinone) membrane anchor subunit: SDHD (108295470).
Step 9: Fumarate <=> (S)-Malate. (S)-Malate <=> Fumarate + H2O (R01082, EC 4.2.1.2). Catalysed by fumarate hydratase, class II: FH (108306959).
Step 10: (S)-Malate <=> Oxaloacetate. (S)-Malate + NAD+ <=> Oxaloacetate + NADH + H+ (R00342, EC 1.1.1.37). Catalysed by malate dehydrogenase: MDH1 (108299720); malate dehydrogenase: 108298924, MDH2 (108307923).

Pentose phosphate pathway (Pentose phosphate cycle) (module M00004, complete in this genome)
Step 1: beta-D-Glucose 6-phosphate <=> D-Glucono-1,5-lactone 6-phosphate. beta-D-Glucose 6-phosphate + NADP+ <=> D-Glucono-1,5-lactone 6-phosphate + NADPH + H+ (R02736, EC 1.1.1.363, 1.1.1.49). Catalysed by glucose-6-phosphate 1-dehydrogenase: G6PD (108298092); hexose-6-phosphate dehydrogenase: H6PD (108285950). Alternatively: beta-D-Glucose 6-phosphate + NAD+ <=> D-Glucono-1,5-lactone 6-phosphate + NADH + H+ (R10907, EC 1.1.1.363). Catalysed by glucose-6-phosphate 1-dehydrogenase: G6PD.
Step 2: D-Glucono-1,5-lactone 6-phosphate <=> 6-Phospho-D-gluconate. D-Glucono-1,5-lactone 6-phosphate + H2O <=> 6-Phospho-D-gluconate (R02035, EC 3.1.1.31). Catalysed by 6-phosphogluconolactonase: PGLS (108284522); hexose-6-phosphate dehydrogenase: H6PD.
Step 3: 6-Phospho-D-gluconate <=> D-Ribulose 5-phosphate. 6-Phospho-D-gluconate + NADP+ <=> D-Ribulose 5-phosphate + CO2 + NADPH + H+ (R01528, EC 1.1.1.44). Catalysed by 6-phosphogluconate dehydrogenase: PGD (108286161), 108295743. Alternatively: 6-Phospho-D-gluconate + NAD+ <=> D-Ribulose 5-phosphate + CO2 + NADH + H+ (R10221, EC 1.1.1.343). Catalysed by 6-phosphogluconate dehydrogenase: PGD, 108295743.
Step 4: D-Ribulose 5-phosphate <=> D-Xylulose 5-phosphate (R01529, EC 5.1.3.1). Catalysed by ribulose-phosphate 3-epimerase: RPE (108316733).
Step 5: From the product of step 3: D-Ribulose 5-phosphate <=> D-Ribose 5-phosphate. D-Ribose 5-phosphate <=> D-Ribulose 5-phosphate (R01056, EC 5.3.1.6). Catalysed by ribose 5-phosphate isomerase A: RPIA (108309939).
Step 6: D-Ribose 5-phosphate + D-Xylulose 5-phosphate <=> Sedoheptulose 7-phosphate + D-Glyceraldehyde 3-phosphate. Sedoheptulose 7-phosphate + D-Glyceraldehyde 3-phosphate <=> D-Ribose 5-phosphate + D-Xylulose 5-phosphate (R01641, EC 2.2.1.1). Catalysed by transketolase: TKTL2 (108302384), TKT (108304304).
Step 7: Sedoheptulose 7-phosphate + D-Glyceraldehyde 3-phosphate <=> D-Erythrose 4-phosphate + D-Fructose 6-phosphate (R08575, EC 2.2.1.2). Catalysed by transaldolase: TALDO1 (108288717).
Step 8: D-Erythrose 4-phosphate + D-Xylulose 5-phosphate <=> D-Fructose 6-phosphate + D-Glyceraldehyde 3-phosphate. D-Fructose 6-phosphate + D-Glyceraldehyde 3-phosphate <=> D-Erythrose 4-phosphate + D-Xylulose 5-phosphate (R01067, EC 2.2.1.1). Catalysed by transketolase: TKTL2, TKT.
Step 9: D-Fructose 6-phosphate <=> alpha-D-Glucose 6-phosphate. alpha-D-Glucose 6-phosphate <=> D-Fructose 6-phosphate (R13199, EC 5.3.1.9). Catalysed by glucose-6-phosphate isomerase: GPI (108286392).
Step 10: alpha-D-Glucose 6-phosphate <=> beta-D-Glucose 6-phosphate (R02739, EC 5.3.1.9). Catalysed by glucose-6-phosphate isomerase: GPI.

Glycolysis (Embden-Meyerhof pathway), glucose => pyruvate (module M00001, complete in this genome)
Step 1: alpha-D-Glucose <=> alpha-D-Glucose 6-phosphate. ATP + alpha-D-Glucose <=> ADP + alpha-D-Glucose 6-phosphate (R01786, EC 2.7.1.1, 2.7.1.2). Catalysed by hexokinase: HK2 (108289332), HK3 (108292142), HK1 (108318125), HKDC1 (108318126); glucokinase: GCK (108293813). Alternatively: alpha-D-Glucose + ADP <=> alpha-D-Glucose 6-phosphate + AMP (R09085, EC 2.7.1.147). Catalysed by ADP-dependent glucokinase: ADPGK (108317514).
Step 2: alpha-D-Glucose 6-phosphate <=> D-Fructose 6-phosphate. Reaction R13199 (GPI), as in step 9 of module M00004.
Step 3: D-Fructose 6-phosphate <=> D-Fructose 1,6-bisphosphate. ATP + D-Fructose 6-phosphate <=> ADP + D-Fructose 1,6-bisphosphate (R00756, EC 2.7.1.11). Catalysed by 6-phosphofructokinase 1: PFKP (108294504), PFKM (108304804), PFKL (108311258).
Step 4: D-Fructose 1,6-bisphosphate <=> Glycerone phosphate + D-Glyceraldehyde 3-phosphate (R01068, EC 4.1.2.13). Catalysed by fructose-bisphosphate aldolase, class I: ALDOA (108296675), 108299133, ALDOB (108303852), ALDOC (108313641).
Step 5: Glycerone phosphate <=> D-Glyceraldehyde 3-phosphate. D-Glyceraldehyde 3-phosphate <=> Glycerone phosphate (R01015, EC 5.3.1.1). Catalysed by triosephosphate isomerase (TIM): TPI1 (108294998).
Step 6: D-Glyceraldehyde 3-phosphate <=> 3-Phospho-D-glyceroyl phosphate. D-Glyceraldehyde 3-phosphate + Orthophosphate + NAD+ <=> 3-Phospho-D-glyceroyl phosphate + NADH + H+ (R01061, EC 1.2.1.12). Catalysed by glyceraldehyde 3-phosphate dehydrogenase (phosphorylating): 108283505, 108283928, 108284719, 108285635, 108286633, 108287731, 108288673, 108294516, 108294965, 108296959, 108298477, 108302182, 108302748, 108303188, 108303600, 108306394, 108308212, 108308529, 108310464, 108311153, GAPDH (108316336), 108317723; glyceraldehyde-3-phosphate dehydrogenase (phosphorylating), spermatogenic: GAPDHS (108286358).
Step 7: 3-Phospho-D-glyceroyl phosphate <=> 3-Phospho-D-glycerate. ATP + 3-Phospho-D-glycerate <=> ADP + 3-Phospho-D-glyceroyl phosphate (R01512, EC 2.7.2.3). Catalysed by phosphoglycerate kinase: PGK2 (108282670), 108293395, PGK1 (108296345).
Step 8: 3-Phospho-D-glycerate <=> 2-Phospho-D-glycerate. 2-Phospho-D-glycerate <=> 3-Phospho-D-glycerate (R01518, EC 5.4.2.11). Catalysed by 2,3-bisphosphoglycerate-dependent phosphoglycerate mutase: PGAM1 (108285507), PGAM2 (108293789); bisphosphoglycerate/phosphoglycerate mutase: BPGM (108307282).
Step 9: 2-Phospho-D-glycerate <=> Phosphoenolpyruvate. 2-Phospho-D-glycerate <=> Phosphoenolpyruvate + H2O (R00658, EC 4.2.1.11). Catalysed by enolase 1/2/3: ENO3 (108281316), ENO1 (108285660), ENO2 (108294995), 108304672, 108305460, 108308302; enolase 4: ENO4 (108314767).
Step 10: Phosphoenolpyruvate <=> Pyruvate. ATP + Pyruvate <=> ADP + Phosphoenolpyruvate (R00200, EC 2.7.1.40). Catalysed by pyruvate kinase: 108301202, 108312869, PKM (108317529); pyruvate kinase isozymes R/L: PKLR (108297158).

O-glycan biosynthesis, mannose type (core M3) (module M00872, complete in this genome)
Step 1: Dolichyl phosphate D-mannose + [Protein]-L-serine <=> (Man)1 (Ser/Thr)1. Dolichyl phosphate D-mannose + [Protein]-L-serine <=> Dolichyl phosphate + G13027 (R07620, EC 2.4.1.109). Catalysed by dolichyl-phosphate-mannose-protein mannosyltransferase: POMT1 (108282980), POMT2 (108304406).
Step 2: (Man)1 (Ser/Thr)1 <=> (GlcNAc)1 (Man)1 (Ser/Thr)1. UDP-N-acetyl-D-glucosamine + G13027 <=> UDP + G13087 (R11407, EC 2.4.1.312). Catalysed by protein O-mannose beta-1,4-N-acetylglucosaminyltransferase: POMGNT2 (108299965).
Step 3: (GlcNAc)1 (Man)1 (Ser/Thr)1 <=> O-mannose core M3. G13087 + UDP-N-acetyl-D-galactosamine <=> O-mannose core M3 + UDP (R12292, EC 2.4.1.313). Catalysed by beta-1,3-N-acetylgalactosaminyltransferase 2: B3GALNT2 (108302833).
Step 4: O-mannose core M3 <=> Phospho-core M3. O-mannose core M3 + ATP <=> Phospho-core M3 + ADP (R12293, EC 2.7.1.183). Catalysed by glycoprotein-mannosyl O6-kinase: POMK (108316203).
Step 5: New starting compound: CTP + D-Ribitol 5-phosphate <=> CDP-ribitol. CTP + D-Ribitol 5-phosphate <=> Diphosphate + CDP-ribitol (R02921, EC 2.7.7.40). Catalysed by D-ribitol-5-phosphate cytidylyltransferase: CRPPA (108303139).
Step 6: CDP-ribitol + Phospho-core M3 <=> (GalNAc)1 (GlcNAc)1 (Man)1 (Rib-ol)1 (P)2 (Ser/Thr)1. Phospho-core M3 + CDP-ribitol <=> G13093 + CMP (R12294, EC 2.7.8.-). Catalysed by fukutin: FKTN (108303826).
Step 7: (GalNAc)1 (GlcNAc)1 (Man)1 (Rib-ol)1 (P)2 (Ser/Thr)1 <=> (GalNAc)1 (GlcNAc)1 (Man)1 (Rib-ol)2 (P)3 (Ser/Thr)1. G13093 + CDP-ribitol <=> G13094 + CMP (R12295, EC 2.7.8.-). Catalysed by fukutin-related protein: FKRP (108283830).
Step 8: (GalNAc)1 (GlcNAc)1 (Man)1 (Rib-ol)2 (P)3 (Ser/Thr)1 <=> (GalNAc)1 (GlcNAc)1 (Man)1 (Rib-ol)2 (Xyl)1 (P)3 (Ser/Thr)1. UDP-D-xylose + G13094 <=> UDP + G13095 (R12244, EC 2.4.2.61). Catalysed by alpha-dystroglycan beta1,4-xylosyltransferase: RXYLT1 (108298190).
Step 9: (GalNAc)1 (GlcNAc)1 (Man)1 (Rib-ol)2 (Xyl)1 (P)3 (Ser/Thr)1 <=> (GalNAc)1 (GlcA)1 (GlcNAc)1 (Man)1 (Rib-ol)2 (Xyl)1 (P)3 (Ser/Thr)1. G13095 + UDP-D-glucuronate <=> G13096 + UDP (R12296, EC 2.4.1.-). Catalysed by beta-1,4-glucuronyltransferase 1: B4GAT1 (108310217).
Step 10: (GalNAc)1 (GlcA)1 (GlcNAc)1 (Man)1 (Rib-ol)2 (Xyl)1 (P)3 (Ser/Thr)1 <=> (GalNAc)1 (GlcA)1 (GlcNAc)1 (Man)1 (Rib-ol)2 (Xyl)2 (P)3 (Ser/Thr)1. G13096 + UDP-D-xylose <=> G13097 + UDP (R12297, EC 2.4.2.-). Catalysed by glycosyltransferase-like protein LARGE: LARGE1 (108286301), LARGE2 (108304878).
Step 11: (GalNAc)1 (GlcA)1 (GlcNAc)1 (Man)1 (Rib-ol)2 (Xyl)2 (P)3 (Ser/Thr)1 <=> (GalNAc)1 (GlcA)2 (GlcNAc)1 (Man)1 (Rib-ol)2 (Xyl)2 (P)3 (Ser/Thr)1. G13097 + UDP-D-glucuronate <=> G13098 + UDP (R12298, EC 2.4.1.-). Catalysed by glycosyltransferase-like protein LARGE: LARGE1, LARGE2.

Lysine degradation, lysine => saccharopine => acetoacetyl-CoA (module M00032, complete in this genome)
Step 1: L-Lysine <=> N6-(L-1,3-Dicarboxypropyl)-L-lysine. N6-(L-1,3-Dicarboxypropyl)-L-lysine + NADP+ + H2O <=> L-Lysine + 2-Oxoglutarate + NADPH + H+ (R00716, EC 1.5.1.8). Catalysed by alpha-aminoadipic semialdehyde synthase: AASS (108292795), 108297229.
Step 2: N6-(L-1,3-Dicarboxypropyl)-L-lysine <=> L-2-Aminoadipate 6-semialdehyde. N6-(L-1,3-Dicarboxypropyl)-L-lysine + NAD+ + H2O <=> L-Glutamate + L-2-Aminoadipate 6-semialdehyde + NADH + H+ (R02313, EC 1.5.1.9). Catalysed by alpha-aminoadipic semialdehyde synthase: AASS, 108297229.
Step 3: L-2-Aminoadipate 6-semialdehyde <=> L-2-Aminoadipate. L-2-Aminoadipate 6-semialdehyde + NAD+ + H2O <=> L-2-Aminoadipate + NADH + H+ (R03102, EC 1.2.1.31). Catalysed by aldehyde dehydrogenase family 7 member A1: ALDH7A1 (108284323), 108301874. Alternatively: L-2-Aminoadipate 6-semialdehyde + NADP+ + H2O <=> L-2-Aminoadipate + NADPH + H+ (R03103, EC 1.2.1.31). Catalysed by aldehyde dehydrogenase family 7 member A1: ALDH7A1, 108301874.
Step 4: L-2-Aminoadipate <=> 2-Oxoadipate. L-2-Aminoadipate + 2-Oxoglutarate <=> 2-Oxoadipate + L-Glutamate (R01939, EC 2.6.1.39). Catalysed by kynurenine/2-aminoadipate aminotransferase: AADAT (108316691).
Step 5: 2-Oxoadipate + Enzyme N6-(lipoyl)lysine => [Dihydrolipoyllysine-residue succinyltransferase] S-glutaryldihydrolipoyllysine. 2-Oxoadipate + Enzyme N6-(lipoyl)lysine <=> [Dihydrolipoyllysine-residue succinyltransferase] S-glutaryldihydrolipoyllysine + CO2 (R01940, EC 1.2.4.-). Catalysed by 2-oxoadipate dehydrogenase E1 component: DHTKD1 (108305278). Alternatively: 2-Oxoadipate + Thiamin diphosphate <=> 4-Carboxy-1-hydroxybutyryl-ThPP + CO2 (R13166, EC 1.2.4.-). Catalysed by 2-oxoadipate dehydrogenase E1 component: DHTKD1. Then: 4-Carboxy-1-hydroxybutyryl-ThPP + Enzyme N6-(lipoyl)lysine <=> [Dihydrolipoyllysine-residue succinyltransferase] S-glutaryldihydrolipoyllysine + Thiamin diphosphate (R13167, EC 1.2.4.-). Catalysed by 2-oxoadipate dehydrogenase E1 component: DHTKD1.
Step 6: [Dihydrolipoyllysine-residue succinyltransferase] S-glutaryldihydrolipoyllysine => Glutaryl-CoA. Glutaryl-CoA + Enzyme N6-(dihydrolipoyl)lysine <=> CoA + [Dihydrolipoyllysine-residue succinyltransferase] S-glutaryldihydrolipoyllysine (R02571, EC 2.3.1.61). Catalysed by 2-oxoglutarate dehydrogenase E2 component (dihydrolipoamide succinyltransferase): 108291913, DLST, 108313874.
  Alternative to steps 5-6: 2-Oxoadipate <=> Glutaryl-CoA. 2-Oxoadipate + CoA + NAD+ <=> Glutaryl-CoA + CO2 + NADH + H+ (R01933, EC 1.2.1.-). Catalysed by dihydrolipoyl dehydrogenase: DLD; 2-oxoglutarate dehydrogenase E2 component (dihydrolipoamide succinyltransferase): 108291913, DLST, 108313874; 2-oxoadipate dehydrogenase E1 component: DHTKD1.
Step 7: New starting compound: Enzyme N6-(dihydrolipoyl)lysine <=> Enzyme N6-(lipoyl)lysine. Reaction R07618 (DLD), as in step 6 of module M00009.
